Path2Models BMID000000142298: Pentose and glucuronate interconversions
Organism: Bordetella bronchiseptica (strain MO149)
4 reactions and 7 genes.
The model assigns no subsystems; reactions are grouped by the KEGG pathway of their KEGG reaction, so a group may be only a fragment of its pathway. Arrows are two-way because the pipeline did not curate directions.

1. D-Ribulose-5-phosphate 3-epimerase (MNXR4653_i), EC 5.1.3.1
   D-xylulose 5-phosphate(2-) ⇌ D-ribulose 5-phosphate(2-)  (intracellular)
   Genes: BN115_4300
   KEGG R01529

2. UTP:alpha-D-glucose-1-phosphate uridylyltransferase (MNXR37123_i), EC 2.7.7.9
   H(+) + diphosphate(3-) + UDP-D-glucose(2-) ⇌ H(+) + UTP (3-) + alpha-D-glucose 1-phosphate(2-)  (intracellular)
   Genes: BN115_3680
   KEGG R00289

3. UDP-glucose:NAD+ 6-oxidoreductase (MNXR24865_i), EC 1.1.1.22
   H2O + UDP-D-glucose(2-) + 2 NAD(+) ⇌ 3 H(+) + 2 NADH(2-) + UDP-alpha-D-glucuronate(3-)  (intracellular)
   Genes: BN115_4484
   KEGG R00286

4. 2,5-dioxopentanoate:NADP+ 5-oxidoreductase (MNXR5727_i), EC 1.2.1.-, 1.2.1.26, 1.2.1.3
   H2O + NADP(+) + 2,5-dioxopentanoate ⇌ 2 H(+) + 2-oxoglutarate + NADPH  (intracellular)
   Genes: BN115_0289 or BN115_1517 or BN115_4320 or BN115_4622
   KEGG R00264

Genes: BN115_4300, BN115_3680, BN115_4484, BN115_0289, BN115_1517, BN115_4320, BN115_4622